Glycosphingolipid biosynthesis-lacto and neolacto series in Homo sapiens
Subsystem of blankName (saracardoso/Metabolic_Models), a genome-scale metabolic model of Homo sapiens. It holds 40 reactions and 25 genes.

reaction | equation | compartment | EC | gene rule | PMID
MAR00859 | LacCer pool + UDP-N-acetylglucosamine → H+ + lc3Cer + UDP | cytosol | 2.4.1.206 | B3GNT5 | -
MAR00860 | lc3Cer + UDP-galactose → H+ + lc4Cer + UDP | cytosol | 2.4.1.86 | B3GALT2 or B3GALT1 or B3GALT5 | -
MAR00864 | GDP-L-fucose + lc4Cer → GDP + H+ + IV2Fuc-Lc4Cer | cytosol | 2.4.1.69 | FUT1 or FUT2 | - Closed in the default model.
MAR00867 | IV2Fuc-Lc4Cer + UDP-N-acetyl-D-galactosamine → H+ + type I A glycolipid + UDP | cytosol | 2.4.1.40 | ABO | - Closed in the default model.
MAR00870 | GDP-L-fucose + type I A glycolipid → fucacgalfucgalacglcgalgluside heparan sulfate + GDP + H+ | cytosol | 2.4.1.65 | FUT5 or FUT6 or FUT3 | - Closed in the default model.
MAR00868 | IV2Fuc-Lc4Cer + UDP-galactose → H+ + type I B glycolipid + UDP | cytosol | 2.4.1.37 | ABO | - Closed in the default model.
MAR00873 | G00040 + GDP + H+ ⇌ GDP-L-fucose + type I B glycolipid | cytosol | 2.4.1.65 | FUT5 or FUT6 or FUT3 | -
MAR00866 | G00038 + GDP-L-fucose → GDP + H+ + type I B glycolipid | cytosol | 2.4.1.69 | FUT1 or FUT2 | -
MAR00878 | GDP-L-fucose + sialyl-3-paragloboside → GDP + H+ + IV3NeuAc,III3Fuc-nLc4Cer | cytosol | 2.4.1.152, 2.4.1.- | FUT9 or FUT7 or FUT4 | -
MAR00883 | GDP-L-fucose + paragloboside → GDP + H+ + IV2Fuc-nLc4Cer | cytosol | 2.4.1.69 | FUT1 or FUT2 | - Closed in the default model.
MAR00884 | IV2Fuc-nLc4Cer + UDP-N-acetyl-D-galactosamine → H+ + type II A antigen + UDP | cytosol | 2.4.1.40 | ABO | - Closed in the default model.
MAR00885 | type II A antigen + UDP-galactose → G00057 + H+ + UDP | cytosol | 2.4.1.- | - | - Closed in the default model.
MAR00886 | G00057 + GDP-L-fucose → GDP + H+ + type III H glycolipid | cytosol | 2.4.1.69 | FUT1 or FUT2 | - Closed in the default model.
MAR00887 | type III H glycolipid + UDP-N-acetyl-D-galactosamine → H+ + type III A glycolipid + UDP | cytosol | 2.4.1.40 | ABO | - Closed in the default model.
MAR00893 | GDP-L-fucose + nLc8Cer → G00084 + GDP + H+ | cytosol | 2.4.1.152, 2.4.1.65, 2.4.1.- | FUT5 or FUT6 or FUT3 or FUT9 or FUT4 | - Closed in the default model.
MAR00894 | G00084 + GDP-L-fucose → G00085 + GDP + H+ | cytosol | 2.4.1.152, 2.4.1.65, 2.4.1.- | FUT5 or FUT6 or FUT3 or FUT9 or FUT4 | - Closed in the default model.
MAR00895 | G00085 + GDP-L-fucose → G00086 + GDP + H+ | cytosol | 2.4.1.152, 2.4.1.65, 2.4.1.- | FUT5 or FUT6 or FUT3 or FUT9 or FUT4 | - Closed in the default model.
MAR00898 | GDP-L-fucose + nLc6Cer → GDP + H+ + VI2Fuc-nLc6 | cytosol | 2.4.1.69 | FUT1 or FUT2 | - Closed in the default model.
MAR00899 | GDP-L-fucose + VI2Fuc-nLc6 → G00081 + GDP + H+ | cytosol | 2.4.1.152, 2.4.1.65, 2.4.1.- | FUT5 or FUT6 or FUT3 or FUT9 or FUT4 | - Closed in the default model.
MAR00900 | G00081 + GDP-L-fucose → G00082 + GDP + H+ | cytosol | 2.4.1.152, 2.4.1.65, 2.4.1.- | FUT5 or FUT6 or FUT3 or FUT9 or FUT4 | - Closed in the default model.
MAR00901 | UDP-galactose + VI2Fuc-nLc6 → G00083 + H+ + UDP | cytosol | 2.4.1.37 | ABO | - Closed in the default model.
MAR00902 | UDP-N-acetyl-D-galactosamine + VI2Fuc-nLc6 → G00072 + H+ + UDP | cytosol | 2.4.1.40 | ABO | - Closed in the default model.
MAR00903 | G00072 + UDP-galactose → G00073 + H+ + UDP | cytosol | 2.4.1.- | - | - Closed in the default model.
MAR00904 | G00073 + GDP-L-fucose → G00074 + GDP + H+ | cytosol | 2.4.1.69 | FUT1 or FUT2 | - Closed in the default model.
MAR00905 | G00074 + UDP-N-acetyl-D-galactosamine → H+ + type IIIAb + UDP | cytosol | 2.4.1.40 | ABO | - Closed in the default model.
MAR00908 | GDP-L-fucose + iso-nLc8Cer → GDP + H+ + monofucosyllactoisooctaosylceramide | cytosol | 2.4.1.69 | FUT1 or FUT2 | -
MAR00909 | GDP-L-fucose + monofucosyllactoisooctaosylceramide → G00079 + GDP + H+ | cytosol | 2.4.1.69 | FUT1 or FUT2 | -
MAR00911 | GDP-L-fucose + nLc6Cer → GDP + H+ + III3Fuc-nLc6Cer | cytosol | 2.4.1.152, 2.4.1.65, 2.4.1.- | FUT5 or FUT6 or FUT3 or FUT9 or FUT4 | - Closed in the default model.
MAR00865 | lc4Cer + UDP-galactose → G00038 + H+ + UDP | cytosol | 2.4.1.87 | GBGT1 | -
MAR00875 | lc3Cer + UDP-galactose → H+ + paragloboside + UDP | cytosol | 2.4.1.- | B4GALT1 or B4GALT2 or B4GALT4 or B4GALT3 | -
MAR00876 | CMP-N-acetylneuraminate + paragloboside → CMP + H+ + sialyl-3-paragloboside | cytosol | 2.4.99.10 | ST3GAL6 | -
MAR00877 | CMP-N-acetylneuraminate + sialyl-3-paragloboside → 3,8-LD1 + CMP + H+ | cytosol | 2.4.99.8 | ST8SIA1 | -
MAR00889 | paragloboside + UDP-N-acetylglucosamine → H+ + nLc5Cer + UDP | cytosol | 2.4.1.149, 2.4.1.- | B3GNT2 or B4GAT1 or B3GNT4 or B3GNT3 | -
MAR00890 | nLc5Cer + UDP-galactose → H+ + nLc6Cer + UDP | cytosol | 2.4.1.- | B4GALT1 or B4GALT2 or B4GALT4 or B4GALT3 | -
MAR00891 | nLc6Cer + UDP-N-acetylglucosamine → H+ + nLc7Cer + UDP | cytosol | 2.4.1.149, 2.4.1.- | B3GNT2 or B4GAT1 or B3GNT4 or B3GNT3 | - Closed in the default model.
MAR00892 | nLc7Cer + UDP-galactose → H+ + nLc8Cer + UDP | cytosol | 2.4.1.- | B3GNT3 | - Closed in the default model.
MAR00906 | nLc6Cer + UDP-N-acetylglucosamine → G00077 + H+ + UDP | cytosol | 2.4.1.150 | GCNT2 | -
MAR00907 | G00077 + UDP-galactose → H+ + iso-nLc8Cer + UDP | cytosol | 2.4.1.- | - | -
MAR00910 | CMP-N-acetylneuraminate + nLc6Cer → CMP + H+ + VI3NeuAc-nLc6Cer | cytosol | 2.4.99.10 | ST3GAL6 | -
MAR00912 | sphingosine + UDP-galactose ⇌ H+ + psychosine + UDP | cytosol | 2.4.1.23 | - | -